AGORA2 Escherichia coli KTE105: Reactions with no subsystem
Organism: Escherichia coli KTE105
41 reactions and 20 genes.

reaction | equation | compartment | EC | gene rule | PMID
ATPS4pp: ATP synthase (four protons for one ATP), periplasmatic | ADP [cytosol] + 4 proton [periplasm] + hydrogenphosphate [cytosol] => ATP [cytosol] + Water [cytosol] + 3 proton [cytosol] | several | - | - | -
CYTBDpp: cytochrome oxidase bd (ubiquinol-8: 2 protons), periplasmatic | 2 proton [cytosol] + 0.5 O2 [cytosol] + Ubiquinol-8 [cytosol] => Water [cytosol] + 2 proton [periplasm] + Ubiquinone-8 [cytosol] | several | - | - | -
FDH2pp: formate dehydrogenase (quinone-8: 2 protons), periplasmatic | Formate [cytosol] + 3 proton [cytosol] + Ubiquinone-8 [cytosol] => Carbon dioxide [cytosol] + 2 proton [periplasm] + Ubiquinol-8 [cytosol] | several | - | - | -
FDMO: FMNH2-dependent monooxygenase | Reduced FMN + Isethionic acid + O2 => FMN + glycolaldehyde + Water + proton + Sulfite | cytosol | 1.14.14.5 | WP_000055959.1 or WI7_RS18195 | -
FDMO2: FMNH2-dependent monooxygenase (methanesulfonate) | Reduced FMN + methanesulfonate + O2 => formaldehyde + FMN + Water + proton + Sulfite | cytosol | 1.14.14.34, 1.14.14.5, 1.14.14. | WI7_RS18195 or WP_000055959.1 | -
FDMO3: FMNH2-dependent monooxygenase (ethanesulfonate) | ethanesulfonate + Reduced FMN + O2 => Acetaldehyde + FMN + Water + proton + Sulfite | cytosol | - | WP_000055959.1 or WI7_RS18195 | -
FDMO4: FMNH2-dependent monooxygenase (butanesulfonate) | butanesulfonate + Reduced FMN + O2 => Butanal + FMN + Water + proton + Sulfite | cytosol | 1.14.14.5 | WI7_RS18195 or WP_000055959.1 | -
FDMO5: FMN-dependent monooxygenase (hexanesulfonate) | Reduced FMN + hexanesulfonate + O2 => FMN + Water + proton + hexanal + Sulfite | cytosol | - | WI7_RS18195 or WP_000055959.1 | -
FDMO6: FMNH2-dependent monooxygenase (sulfoacetate) | Reduced FMN + O2 + sulfoacetate => FMN + glyoxylate + Water + proton + Sulfite | cytosol | - | WI7_RS18195 or WP_000055959.1 | -
FE2DH: Fe2 NAD oxidoreductase | 2 Fe2+ + proton + Nicotinamide adenine dinucleotide <=> 2 Fe3+ + Nicotinamide adenine dinucleotide - reduced | cytosol | - | WI7_RS18850 | -
bio1 | 0.0030965 10-Formyltetrahydrofolate + 0.0030965 2-Demethylmenaquinone 8 + 0.0030965 5-Methyltetrahydrofolate + 0.0030965 acyl carrier protein + 0.025011 Peptidoglycan polymer (n subunits) + 0.0030965 Adenosylcobalamin + 0.42793 L-alanine + 0.0030965 S-Adenosyl-L-methionine + 0.2467 L-arginine + 0.20083 L-asparagine + 0.20083 L-aspartate + 40.1102 ATP + 0.0030965 calcium(2+) + 0.0030965 Chloride + 0.010648 cardiolipin (tetraoctadecanoyl, n-C18:0) + 0.010648 cardiolipin (14-methyl-hexadecanoyl, anteiso-C17) + 0.010648 cardiolipin (15-methyl-hexadecanoyl, iso-C17) + 0.0030965 Coenzyme A + 0.0030965 Co2+ + 0.025011 core oligosaccharide lipid A + 0.084104 CTP + 0.0030965 Cu2+ + 0.076147 L-cysteine + 0.01586 dATP + 0.016181 dCTP + 0.016181 dGTP + DNA replication + 0.02504 dTDP-L-rhamnose + 0.01586 dTTP + 0.0030965 Flavin adenine dinucleotide oxidized + 0.0030965 Fe2+ + 0.0030965 Fe3+ + 0.21909 L-glutamine + 0.21909 L-glutamate + 0.50987 Glycine + 0.0030965 Reduced glutathione + 0.13541 GTP + 35.5403 Water + 0.079264 L-histidine + 0.2418 L-isoleucine + 0.0030965 potassium + 0.02504 KDO(2)-lipid IV(A) with laurate + 0.37539 L-leucine + 0.28544 L-lysine + 0.1278 L-methionine + 0.0030965 magnesium + 0.0030965 Mn2+ + 0.0030965 Menaquinone 8 + 0.0030965 Nicotinamide adenine dinucleotide + 0.0030965 Nicotinamide adenine dinucleotide phosphate + 0.010648 phosphatidylethanolamine (dioctadecanoyl, n-C18:0) + 0.010648 Phosphatidylethanolamine (14-methyl-hexadecanoyl, anteiso-C17) + 0.010648 Phosphatidylethanolamine (15-methyl-hexadecanoyl, iso-C17) + 0.010648 Phosphatidylglycerol (dioctadecanoyl, n-C18:0) + 0.010648 Phosphatidylglycerol (14-methyl-hexadecanoyl, anteiso-C17) + 0.010648 Phosphatidylglycerol (15-methyl-hexadecanoyl, iso-C17) + 0.15452 L-phenylalanine + 0.0030965 Protoheme + 0.18435 L-proline + Protein biosynthesis + 0.0030965 Putrescine + 0.0030965 Pyridoxal 5-phosphate + 0.0030965 Ubiquinone-8 + 0.0030965 Riboflavin + RNA transcription + 0.17946 L-serine + 0.0030965 Siroheme + 0.0030965 sulfate + 0.0030965 Spermidine + 0.0030965 5,6,7,8-Tetrahydrofolate + 0.0030965 Thiamine diphosphate + 0.21107 L-threonine + 0.047202 L-tryptophan + 0.12068 L-tyrosine + 0.025011 Undecaprenyl diphosphate + 0.090832 UTP + 0.35223 L-valine + 0.0030965 Zinc => 0.025011 Peptidoglycan polymer (n-1 subunits) + 40 ADP + 0.0030965 apoprotein + Produced biomass + 0.0030965 Cobinamide + 0.0030965 5,6-Dimethylbenzimidazole + 40 proton + 39.9969 hydrogenphosphate + 0.4846 Diphosphate | cytosol | - | - | -
FLVRx: flavin reductase (NAD) | proton + Nicotinamide adenine dinucleotide - reduced + Riboflavin => Nicotinamide adenine dinucleotide + Reduced riboflavin | cytosol | 1.5.1.36, 1.5.1.41 | WI7_RS20260 | -
FRDO: frdo | Reduced ferredoxin + Nicotinamide adenine dinucleotide phosphate => Oxidized ferredoxin + proton + Nicotinamide adenine dinucleotide phosphate - reduced | cytosol | 1.18.1.2 | WI7_RS02970 or WP_001287010.1 or WP_000796330.1 | -
HYD4: hydrogen:ferredoxin oxidoreductase | Reduced ferredoxin => Oxidized ferredoxin + Hydrogen | cytosol | 1.12.7.2 | - | -
HYD1pp: hydrogenase (ubiquinone-8: 2 protons), periplasmatic | Hydrogen [cytosol] + 2 proton [cytosol] + Ubiquinone-8 [cytosol] => 2 proton [periplasm] + Ubiquinol-8 [cytosol] | several | - | - | -
HYD2pp: Hydrogenase (menaquinone8: 2 protons), periplasmatic | Hydrogen [cytosol] + 2 proton [cytosol] + Menaquinone 8 [cytosol] => 2 proton [periplasm] + Menaquinol 8 [cytosol] | several | - | - | -
CYOmqpp: Cytochrome oxidase, proton pump (Menaquinol), periplasmatic | 4 proton [cytosol] + Menaquinol 8 [cytosol] + 0.5 O2 [cytosol] => Water [cytosol] + 4 proton [periplasm] + Menaquinone 8 [cytosol] | several | - | - | -
NADH10: NADH dehydrogenase (menaquinone-8 & 0 protons) | proton + Menaquinone 8 + Nicotinamide adenine dinucleotide - reduced => Menaquinol 8 + Nicotinamide adenine dinucleotide | cytosol | 1.6.5.3 | WP_000211045.1 or WI7_RS17445 | -
CYTBD2pp: cytochrome oxidase bd (menaquinol-8: 2 protons), periplasmatic | 2 proton [cytosol] + Menaquinol 8 [cytosol] + 0.5 O2 [cytosol] => Water [cytosol] + 2 proton [periplasm] + Menaquinone 8 [cytosol] | several | - | - | -
DMSOR1: Dimethyl sulfoxide reductase (Menaquinol 8) | Dimethyl sulfoxide + Menaquinol 8 => Dimethyl sulfide + Water + Menaquinone 8 | cytosol | 1.8.5.3 | WI7_RS18390 and WI7_RS18385 and WI7_RS18380 | -
DMSORmqpp: Dimethyl sulfoxide reductase (Menaquinol), periplasmatic | Dimethyl sulfoxide [periplasm] + Menaquinol 8 [cytosol] => Dimethyl sulfide [periplasm] + Water [periplasm] + Menaquinone 8 [cytosol] | several | - | - | -
NO2rPmqpp: Ammonia-forming cytochrome c nitrite reductase, periplasmic (Menaquinol), periplasmatic | 2 proton [periplasm] + 3 Menaquinol 8 [cytosol] + Nitrite [periplasm] => 2 Water [periplasm] + 3 Menaquinone 8 [cytosol] + Ammonium [periplasm] | several | - | - | -
NO3R2pp: Nitrate reductase (Menaquinol-8), periplasmatic | 2 proton [cytosol] + Menaquinol 8 [cytosol] + Nitrate [cytosol] => Water [cytosol] + 2 proton [periplasm] + Menaquinone 8 [cytosol] + Nitrite [cytosol] | several | - | - | -
NTRIR2x: nitrite Reductase (NADH) | 5 proton + 3 Nicotinamide adenine dinucleotide - reduced + Nitrite => 2 Water + 3 Nicotinamide adenine dinucleotide + Ammonium | cytosol | 1.7.1.15 | 1169373.3.3555_50.peg | -
NTRIR2y: Nitrite reductase (NADP) | 5 proton + 3 Nicotinamide adenine dinucleotide phosphate - reduced + Nitrite => 2 Water + 3 Nicotinamide adenine dinucleotide phosphate + Ammonium | cytosol | 1.7.1.4 | 1169373.3.3555_50.peg | -
NTRIR5: Cytochrome c nitrite reductase | 6 Ferricytochrome c + 2 Water + Ammonium <=> 6 Ferrocytochrome C + 8 proton + Nitrite | cytosol | 1.7.2.2 | WI7_RS02225 or WI7_RS26325 | -
NO3rPmqpp: Respiratory nitrate reductase, periplasmic (Menaquinol), periplasmatic | Menaquinol 8 [cytosol] + Nitrate [periplasm] => Water [periplasm] + Menaquinone 8 [cytosol] + Nitrite [periplasm] | several | - | - | -
NO2rPuqpp: Ammonia-forming cytochrome c nitrite reductase, periplasmic (Ubiquinol), periplasmatic | 2 proton [periplasm] + Nitrite [periplasm] + 3 Ubiquinol-8 [cytosol] => 2 Water [periplasm] + Ammonium [periplasm] + 3 Ubiquinone-8 [cytosol] | several | - | - | -
TMAOR1: Trimethylamine N-oxide reductase (menaquinol 8) | proton + Menaquinol 8 + Trimethylamine N-oxide => Water + Menaquinone 8 + trimethylamine | cytosol | 1.6.6.9 | WI7_RS18390 and WI7_RS18380 and WI7_RS18385 | -
TMAOR1epp: Trimethylamine N-oxide reductase menaquinol 8 (extracellular) irreversible, periplasmatic | proton [periplasm] + Menaquinol 8 [cytosol] + Trimethylamine N-oxide [periplasm] => Water [periplasm] + Menaquinone 8 [cytosol] + trimethylamine [periplasm] | several | - | - | -
TMAOR2epp: Trimethylamine N-oxide reductase demethylmenaquinol 8 (extracellular), periplasmatic | 2-Demethylmenaquinol 8 [cytosol] + proton [periplasm] + Trimethylamine N-oxide [periplasm] <=> 2-Demethylmenaquinone 8 [cytosol] + Water [periplasm] + trimethylamine [periplasm] | several | - | - | -
HYD3: Hydrogenase (Demethylmenaquinone-8: 2 protons) | 2-Demethylmenaquinone 8 + Hydrogen => 2-Demethylmenaquinol 8 | cytosol | 1.12.99.6 | (WI7_RS07640 or WI7_RS18045) and (WI7_RS18040 or WI7_RS07655) | -
DMSOR2: Dimethyl sulfoxide reductase (Demethylmenaquinol 8) | 2-Demethylmenaquinol 8 + Dimethyl sulfoxide => 2-Demethylmenaquinone 8 + Dimethyl sulfide + Water | cytosol | 1.8.5.3 | WI7_RS18390 and WI7_RS18380 and WI7_RS18385 | -
NADH9: NADH dehydrogenase (demethylmenaquinone-8 & 0 protons) | 2-Demethylmenaquinone 8 + proton + Nicotinamide adenine dinucleotide - reduced => 2-Demethylmenaquinol 8 + Nicotinamide adenine dinucleotide | cytosol | 1.6.5.3 | WI7_RS17445 or WP_000211045.1 | -
DMSORdmqpp: Dimethyl sulfoxide reductase (2-demethylmenaquinone), periplasmatic | 2-Demethylmenaquinol 8 [cytosol] + Dimethyl sulfoxide [periplasm] => 2-Demethylmenaquinone 8 [cytosol] + Dimethyl sulfide [periplasm] + Water [periplasm] | several | - | - | -
TMAOR2: Trimethylamine N-oxide reductase (demethylmenaquinol 8) | 2-Demethylmenaquinol 8 + proton + Trimethylamine N-oxide => 2-Demethylmenaquinone 8 + Water + trimethylamine | cytosol | 1.6.6.9 | WI7_RS18385 and WI7_RS18380 and WI7_RS18390 | -
NADH5: NADH dehydrogenase (ubiquinone-8 ) | proton + Nicotinamide adenine dinucleotide - reduced + Ubiquinone-8 => Nicotinamide adenine dinucleotide + Ubiquinol-8 | cytosol | 1.6.5.3 | WP_000211045.1 or WI7_RS17445 | -
NADH6pp: NADH dehydrogenase (ubiquinone-8 & 3.5 protons), periplasmatic | 4.5 proton [cytosol] + Nicotinamide adenine dinucleotide - reduced [cytosol] + Ubiquinone-8 [cytosol] => 3.5 proton [periplasm] + Nicotinamide adenine dinucleotide [cytosol] + Ubiquinol-8 [cytosol] | several | - | - | -
NO3R1pp: Nitrate reductase (Ubiquinol-8), periplasmatic | 2 proton [cytosol] + Nitrate [cytosol] + Ubiquinol-8 [cytosol] => Water [cytosol] + 2 proton [periplasm] + Nitrite [cytosol] + Ubiquinone-8 [cytosol] | several | - | - | -
NO3rPuqpp: Respiratory nitrate reductase, periplasmic (Ubiquinol), periplasmatic | Nitrate [periplasm] + Ubiquinol-8 [cytosol] => Water [periplasm] + Nitrite [periplasm] + Ubiquinone-8 [cytosol] | several | - | - | -
SNG3PQOR: sn-glycerol 3-phosphate:quinone oxidoreductase | Glycerol 3-phosphate + Chinone <=> Dihydroxyacetone phosphate + Hydroquinone | cytosol | - | WP_000448129.1 | -

Genes: WI7_RS18390, WI7_RS18385, WI7_RS18380, WP_000055959.1, WI7_RS18195, WI7_RS18850, WI7_RS20260, WI7_RS02970, WP_001287010.1, WP_000796330.1, WI7_RS07640, WI7_RS18045, WI7_RS18040, WI7_RS07655, WP_000211045.1, WI7_RS17445, 1169373.3.3555_50.peg, WI7_RS02225, WI7_RS26325, WP_000448129.1